One subsystem of AGORA2 Escherichia coli str K 12 substr MDS42, a genome-scale metabolic model of Escherichia coli str K 12 substr MDS42, version 2.01: 1135 reactions (part 4 of 6).

reaction | equation | compartment | EC | gene rule | PMID
Glycyl-L-aspartate transport via ABC system, periplasmatic | ATP [cytosol] + Glycyl-L-aspartate [periplasm] + Water [cytosol] → ADP [cytosol] + Glycyl-L-aspartate [cytosol] + proton [cytosol] + hydrogenphosphate [cytosol] | several | - | - | -
glycine betaine diffusion extracellular to periplasm | glycine betaine [extracellular space] ⇌ glycine betaine [periplasm] | several | - | - | -
Glycine betaine transport via ABC system, periplasmatic | ATP [cytosol] + glycine betaine [periplasm] + Water [cytosol] → ADP [cytosol] + glycine betaine [cytosol] + proton [cytosol] + hydrogenphosphate [cytosol] | several | - | - | -
Glycine betaine transport via proton symport, reversible, periplasmatic | glycine betaine [periplasm] + proton [periplasm] ⇌ glycine betaine [cytosol] + proton [cytosol] | several | - | - | -
Glycerol 3-phosphate diffusion extracellular to periplasm | Glycerol 3-phosphate [extracellular space] ⇌ Glycerol 3-phosphate [periplasm] | several | - | - | -
sn-Glycerol 3-phosphate transport via ABC system, periplasmatic | ATP [cytosol] + Glycerol 3-phosphate [periplasm] + Water [cytosol] → ADP [cytosol] + Glycerol 3-phosphate [cytosol] + proton [cytosol] + hydrogenphosphate [cytosol] | several | 3.6.3.20 | - | -
glycerol-3-phosphate transport in via proton symport irreversible, periplasmatic | Glycerol 3-phosphate [periplasm] + proton [periplasm] → Glycerol 3-phosphate [cytosol] + proton [cytosol] | several | - | - | -
Gly-Cys diffusion extracellular to periplasm | Gly-Cys [extracellular space] ⇌ Gly-Cys [periplasm] | several | - | - | -
Gly-Cys ABC transporter, periplasmatic | ATP [cytosol] + Gly-Cys [periplasm] + Water [cytosol] → ADP [cytosol] + Gly-Cys [cytosol] + proton [cytosol] + hydrogenphosphate [cytosol] | several | - | - | -
Glycerol diffusion extracellular to periplasm | Glycerol [extracellular space] ⇌ Glycerol [periplasm] | several | - | - | -
Glycerol Transport via Channel, periplasmatic | Glycerol [cytosol] ⇌ Glycerol [periplasm] | several | - | - | -
Glycyl-L-glutamine diffusion extracellular to periplasm | Glycyl-L-glutamine [extracellular space] ⇌ Glycyl-L-glutamine [periplasm] | several | - | - | -
Glycyl-L-glutamine transport via ABC system, periplasmatic | ATP [cytosol] + Glycyl-L-glutamine [periplasm] + Water [cytosol] → ADP [cytosol] + Glycyl-L-glutamine [cytosol] + proton [cytosol] + hydrogenphosphate [cytosol] | several | - | - | -
Glycyl-L-glutamate diffusion extracellular to periplasm | Glycyl-L-glutamate [extracellular space] ⇌ Glycyl-L-glutamate [periplasm] | several | - | - | -
Glycyl-L-glutamate transport via ABC system, periplasmatic | ATP [cytosol] + Glycyl-L-glutamate [periplasm] + Water [cytosol] → ADP [cytosol] + Glycyl-L-glutamate [cytosol] + proton [cytosol] + hydrogenphosphate [cytosol] | several | - | - | -
Glycylleucine diffusion extracellular to periplasm | Glycylleucine [extracellular space] ⇌ Glycylleucine [periplasm] | several | - | - | -
Transport of Glycylleucine by the Apical Pept1 Amino Acid Transporters, periplasmatic | Glycylleucine [periplasm] + proton [periplasm] → Glycylleucine [cytosol] + proton [cytosol] | several | - | - | -
Glycyl-L-methionine diffusion extracellular to periplasm | Glycyl-L-methionine [extracellular space] ⇌ Glycyl-L-methionine [periplasm] | several | - | - | -
Glycyl-L-methionine transport via ABC system, periplasmatic | ATP [cytosol] + Glycyl-L-methionine [periplasm] + Water [cytosol] → ADP [cytosol] + Glycyl-L-methionine [cytosol] + proton [cytosol] + hydrogenphosphate [cytosol] | several | - | - | -
Glycylphenylalanine diffusion extracellular to periplasm | Glycylphenylalanine [extracellular space] ⇌ Glycylphenylalanine [periplasm] | several | - | - | -
Glycyl-L-phenylalanine transport via ABC system, periplasmatic | ATP [cytosol] + Glycylphenylalanine [periplasm] + Water [cytosol] → ADP [cytosol] + Glycylphenylalanine [cytosol] + proton [cytosol] + hydrogenphosphate [cytosol] | several | - | - | -
Glycylproline diffusion extracellular to periplasm | Glycylproline [extracellular space] ⇌ Glycylproline [periplasm] | several | - | - | -
Glycyl-L-proline transport via ABC system, periplasmatic | ATP [cytosol] + Glycylproline [periplasm] + Water [cytosol] → ADP [cytosol] + Glycylproline [cytosol] + proton [cytosol] + hydrogenphosphate [cytosol] | several | - | - | -
Glycyl-L-tyrosine diffusion extracellular to periplasm | Glycyl-L-tyrosine [extracellular space] ⇌ Glycyl-L-tyrosine [periplasm] | several | - | - | -
Glycyl-L-tyrosine transport via ABC system, periplasmatic | ATP [cytosol] + Glycyl-L-tyrosine [periplasm] + Water [cytosol] → ADP [cytosol] + Glycyl-L-tyrosine [cytosol] + proton [cytosol] + hydrogenphosphate [cytosol] | several | - | - | -
Glycine diffusion extracellular to periplasm | Glycine [extracellular space] ⇌ Glycine [periplasm] | several | - | - | -
Glycine Reversible Transport via Proton Symport, periplasmatic | Glycine [periplasm] + proton [periplasm] ⇌ Glycine [cytosol] + proton [cytosol] | several | - | - | -
Gemfibrozil 1-O-Beta-Glucuronide diffusion extracellular to periplasm | Gemfibrozil 1-O-Beta-Glucuronide [extracellular space] ⇌ Gemfibrozil 1-O-Beta-Glucuronide [periplasm] | several | - | - | -
Glucuronate transport in via proton symport Gemfibrozil 1-O-Beta-Glucuronide, periplasmatic | Gemfibrozil 1-O-Beta-Glucuronide [periplasm] + proton [periplasm] → Gemfibrozil 1-O-Beta-Glucuronide [cytosol] + proton [cytosol] | several | - | - | -
M3 Glucuronide diffusion extracellular to periplasm | M3 Glucuronide [extracellular space] ⇌ M3 Glucuronide [periplasm] | several | - | - | -
Glucuronate transport in via proton symport M3 Glucuronide, periplasmatic | M3 Glucuronide [periplasm] + proton [periplasm] → M3 Glucuronide [cytosol] + proton [cytosol] | several | - | - | -
beta-glucuronidase reaction product export Gemfibrozil M3 (Benzoic Acid Metabolite), periplasmatic | Gemfibrozil M3 (Benzoic Acid Metabolite) [cytosol] → Gemfibrozil M3 (Benzoic Acid Metabolite) [periplasm] | several | - | - | -
Gemfibrozil M3 (Benzoic Acid Metabolite) diffusion extracellular to periplasm | Gemfibrozil M3 (Benzoic Acid Metabolite) [extracellular space] ⇌ Gemfibrozil M3 (Benzoic Acid Metabolite) [periplasm] | several | - | - | -
M2 Glucuronide diffusion extracellular to periplasm | M2 Glucuronide [extracellular space] ⇌ M2 Glucuronide [periplasm] | several | - | - | -
Glucuronate transport in via proton symport M2 Glucuronide, periplasmatic | M2 Glucuronide [periplasm] + proton [periplasm] → M2 Glucuronide [cytosol] + proton [cytosol] | several | - | - | -
beta-glucuronidase reaction product export Gemfibrozil M2 (Benzyl Alcohol Metabolite), periplasmatic | Gemfibrozil M2 (Benzyl Alcohol Metabolite) [cytosol] → Gemfibrozil M2 (Benzyl Alcohol Metabolite) [periplasm] | several | - | - | -
Gemfibrozil M2 (Benzyl Alcohol Metabolite) diffusion extracellular to periplasm | Gemfibrozil M2 (Benzyl Alcohol Metabolite) [extracellular space] ⇌ Gemfibrozil M2 (Benzyl Alcohol Metabolite) [periplasm] | several | - | - | -
M1 Glucuronide diffusion extracellular to periplasm | M1 Glucuronide [extracellular space] ⇌ M1 Glucuronide [periplasm] | several | - | - | -
Glucuronate transport in via proton symport M1 Glucuronide, periplasmatic | M1 Glucuronide [periplasm] + proton [periplasm] → M1 Glucuronide [cytosol] + proton [cytosol] | several | - | - | -
beta-glucuronidase reaction product export Gemfibrozil M1 (4-Ring Hydroxylated Metabolite), periplasmatic | Gemfibrozil M1 (4-Ring Hydroxylated Metabolite) [cytosol] → Gemfibrozil M1 (4-Ring Hydroxylated Metabolite) [periplasm] | several | - | - | -
Gemfibrozil M1 (4-Ring Hydroxylated Metabolite) diffusion extracellular to periplasm | Gemfibrozil M1 (4-Ring Hydroxylated Metabolite) [extracellular space] ⇌ Gemfibrozil M1 (4-Ring Hydroxylated Metabolite) [periplasm] | several | - | - | -
beta-glucuronidase reaction product export Gemfibrozil, periplasmatic | Gemfibrozil [cytosol] → Gemfibrozil [periplasm] | several | - | - | -
Gemfibrozil diffusion extracellular to periplasm | Gemfibrozil [extracellular space] ⇌ Gemfibrozil [periplasm] | several | - | - | -
Guanosine diffusion extracellular to periplasm | Guanosine [extracellular space] ⇌ Guanosine [periplasm] | several | - | - | -
Guanosine Transport in via Proton Symport Reversible, periplasmatic | Guanosine [periplasm] + proton [periplasm] ⇌ Guanosine [cytosol] + proton [cytosol] | several | - | - | -
glucuronide-thiomethyl-acetaminophen conjugate diffusion extracellular to periplasm | glucuronide-thiomethyl-acetaminophen conjugate [extracellular space] ⇌ glucuronide-thiomethyl-acetaminophen conjugate [periplasm] | several | - | - | -
Glucuronate transport in via proton symport glucuronide-thiomethyl-acetaminophen conjugate, periplasmatic | glucuronide-thiomethyl-acetaminophen conjugate [periplasm] + proton [periplasm] → glucuronide-thiomethyl-acetaminophen conjugate [cytosol] + proton [cytosol] | several | - | - | -
Water diffusion extracellular to periplasm | Water [extracellular space] ⇌ Water [periplasm] | several | - | - | -
H2O Transport via Diffusion, periplasmatic | Water [periplasm] ⇌ Water [cytosol] | several | - | - | -
hydrogen transport, periplasmatic | Hydrogen [cytosol] ⇌ Hydrogen [periplasm] | several | - | - | -
Hydrogen diffusion extracellular to periplasm | Hydrogen [extracellular space] ⇌ Hydrogen [periplasm] | several | - | - | -
Hexadecanoate (n-C16:0) diffusion extracellular to periplasm | Hexadecanoate (n-C16:0) [extracellular space] ⇌ Hexadecanoate (n-C16:0) [periplasm] | several | - | - | -
Hexadecanoate transport via proton symport, periplasmatic | proton [periplasm] + Hexadecanoate (n-C16:0) [periplasm] → proton [cytosol] + Hexadecanoate (n-C16:0) [cytosol] | several | - | - | -
hexanesulfonate diffusion extracellular to periplasm | hexanesulfonate [extracellular space] ⇌ hexanesulfonate [periplasm] | several | - | - | -
hexanesulfonate transport via ABC system, periplasmatic | ATP [cytosol] + Water [cytosol] + hexanesulfonate [periplasm] → ADP [cytosol] + proton [cytosol] + hexanesulfonate [cytosol] + hydrogenphosphate [cytosol] | several | - | - | -
Mercury (Hg+2) ABC transporter, periplasmatic | ATP [cytosol] + Water [cytosol] + Hg2+ [cytosol] → ADP [cytosol] + proton [cytosol] + Hg2+ [periplasm] + hydrogenphosphate [cytosol] | several | - | - | -
Hg2+ diffusion extracellular to periplasm | Hg2+ [extracellular space] ⇌ Hg2+ [periplasm] | several | - | - | -
L-histidine diffusion extracellular to periplasm | L-histidine [extracellular space] ⇌ L-histidine [periplasm] | several | - | - | -
Transport of L-Histidine by Y+ Transporter, periplasmatic | L-histidine [cytosol] ⇌ L-histidine [periplasm] | several | - | - | -
L-histidine transport via ABC system, periplasmatic | ATP [cytosol] + Water [cytosol] + L-histidine [periplasm] → ADP [cytosol] + proton [cytosol] + L-histidine [cytosol] + hydrogenphosphate [cytosol] | several | 3.6.3.21 | - | -
L histidine transport in via proton symport, periplasmatic | proton [periplasm] + L-histidine [periplasm] → proton [cytosol] + L-histidine [cytosol] | several | - | - | -
Hesperetin 3,7-Diglucuronide diffusion extracellular to periplasm | Hesperetin 3,7-Diglucuronide [extracellular space] ⇌ Hesperetin 3,7-Diglucuronide [periplasm] | several | - | - | -
Glucuronate transport in via proton symport Hesperetin 3 7-Diglucuronide, periplasmatic | proton [periplasm] + Hesperetin 3,7-Diglucuronide [periplasm] → proton [cytosol] + Hesperetin 3,7-Diglucuronide [cytosol] | several | - | - | -
Hesperetin 3-O-Glucuronide 7-Sulfate diffusion extracellular to periplasm | Hesperetin 3-O-Glucuronide 7-Sulfate [extracellular space] ⇌ Hesperetin 3-O-Glucuronide 7-Sulfate [periplasm] | several | - | - | -
Glucuronate transport in via proton symport Hesperetin 3-O-Glucuronide 7-Sulfate, periplasmatic | proton [periplasm] + Hesperetin 3-O-Glucuronide 7-Sulfate [periplasm] → proton [cytosol] + Hesperetin 3-O-Glucuronide 7-Sulfate [cytosol] | several | - | - | -
Hesperetin 3-O-Glucuronide (Aglycone Of Hesperidin) diffusion extracellular to periplasm | Hesperetin 3-O-Glucuronide (Aglycone Of Hesperidin) [extracellular space] ⇌ Hesperetin 3-O-Glucuronide (Aglycone Of Hesperidin) [periplasm] | several | - | - | -
Glucuronate transport in via proton symport Hesperetin 3-O-Glucuronide (Aglycone Of Hesperidin), periplasmatic | proton [periplasm] + Hesperetin 3-O-Glucuronide (Aglycone Of Hesperidin) [periplasm] → proton [cytosol] + Hesperetin 3-O-Glucuronide (Aglycone Of Hesperidin) [cytosol] | several | - | - | -
beta-glucuronidase reaction product export Hesperetin 3-O-Glucuronide (Aglycone Of Hesperidin), periplasmatic | Hesperetin 3-O-Glucuronide (Aglycone Of Hesperidin) [cytosol] → Hesperetin 3-O-Glucuronide (Aglycone Of Hesperidin) [periplasm] | several | - | - | -
beta-glucuronidase reaction product export Hesperetin 3-O-Sulfate, periplasmatic | Hesperetin 3-O-Sulfate [cytosol] → Hesperetin 3-O-Sulfate [periplasm] | several | - | - | -
Hesperetin 3-O-Sulfate diffusion extracellular to periplasm | Hesperetin 3-O-Sulfate [extracellular space] ⇌ Hesperetin 3-O-Sulfate [periplasm] | several | - | - | -
Hesperetin 7-O-Glucuronide 3-Sulfate diffusion extracellular to periplasm | Hesperetin 7-O-Glucuronide 3-Sulfate [extracellular space] ⇌ Hesperetin 7-O-Glucuronide 3-Sulfate [periplasm] | several | - | - | -
Glucuronate transport in via proton symport Hesperetin 7-O-Glucuronide 3-Sulfate, periplasmatic | proton [periplasm] + Hesperetin 7-O-Glucuronide 3-Sulfate [periplasm] → proton [cytosol] + Hesperetin 7-O-Glucuronide 3-Sulfate [cytosol] | several | - | - | -
Hesperetin 7-O-Glucuronide (Aglycone Of Hesperidin) diffusion extracellular to periplasm | Hesperetin 7-O-Glucuronide (Aglycone Of Hesperidin) [extracellular space] ⇌ Hesperetin 7-O-Glucuronide (Aglycone Of Hesperidin) [periplasm] | several | - | - | -
Glucuronate transport in via proton symport Hesperetin 7-O-Glucuronide (Aglycone Of Hesperidin), periplasmatic | proton [periplasm] + Hesperetin 7-O-Glucuronide (Aglycone Of Hesperidin) [periplasm] → proton [cytosol] + Hesperetin 7-O-Glucuronide (Aglycone Of Hesperidin) [cytosol] | several | - | - | -
beta-glucuronidase reaction product export Hesperetin 7-O-Glucuronide (Aglycone Of Hesperidin), periplasmatic | Hesperetin 7-O-Glucuronide (Aglycone Of Hesperidin) [cytosol] → Hesperetin 7-O-Glucuronide (Aglycone Of Hesperidin) [periplasm] | several | - | - | -
beta-glucuronidase reaction product export Hesperetin 7-O-Sulfate, periplasmatic | Hesperetin 7-O-Sulfate [cytosol] → Hesperetin 7-O-Sulfate [periplasm] | several | - | - | -
Hesperetin 7-O-Sulfate diffusion extracellular to periplasm | Hesperetin 7-O-Sulfate [extracellular space] ⇌ Hesperetin 7-O-Sulfate [periplasm] | several | - | - | -
beta-glucuronidase reaction product export Hesperetin, periplasmatic | Hesperetin [cytosol] → Hesperetin [periplasm] | several | - | - | -
Hesperetin diffusion extracellular to periplasm | Hesperetin [extracellular space] ⇌ Hesperetin [periplasm] | several | - | - | -
Hypoxanthine diffusion extracellular to periplasm | Hypoxanthine [extracellular space] ⇌ Hypoxanthine [periplasm] | several | - | - | -
Hypoxanthine transport irreversible, periplasmatic | Hypoxanthine [periplasm] → Hypoxanthine [cytosol] | several | - | - | -
proton diffusion extracellular to periplasm | proton [extracellular space] ⇌ proton [periplasm] | several | - | - | -
ibuprofen acyl glucuronide diffusion extracellular to periplasm | ibuprofen acyl glucuronide [extracellular space] ⇌ ibuprofen acyl glucuronide [periplasm] | several | - | - | -
Glucuronate transport in via proton symport ibuprofen acyl glucuronide, periplasmatic | proton [periplasm] + ibuprofen acyl glucuronide [periplasm] → proton [cytosol] + ibuprofen acyl glucuronide [cytosol] | several | - | - | -
beta-glucuronidase reaction product export ibuprofen-S, periplasmatic | ibuprofen-S [cytosol] → ibuprofen-S [periplasm] | several | - | - | -
ibuprofen-S diffusion extracellular to periplasm | ibuprofen-S [extracellular space] ⇌ ibuprofen-S [periplasm] | several | - | - | -
L-Idonate diffusion extracellular to periplasm | L-Idonate [extracellular space] ⇌ L-Idonate [periplasm] | several | - | - | -
L-idonate transport via proton symport, reversible, periplasmatic | proton [periplasm] + L-Idonate [periplasm] ⇌ proton [cytosol] + L-Idonate [cytosol] | several | 3.6.3 | - | -
L-isoleucine diffusion extracellular to periplasm | L-isoleucine [extracellular space] ⇌ L-isoleucine [periplasm] | several | - | - | -
L-isoleucine transport via ABC system, periplasmatic | ATP [cytosol] + Water [cytosol] + L-isoleucine [periplasm] → ADP [cytosol] + proton [cytosol] + L-isoleucine [cytosol] + hydrogenphosphate [cytosol] | several | - | - | -
L-isoleucine reversible transport via proton symport, periplasmatic | proton [periplasm] + L-isoleucine [periplasm] ⇌ proton [cytosol] + L-isoleucine [cytosol] | several | - | - | -
Indomethacin Glucuronide diffusion extracellular to periplasm | Indomethacin Glucuronide [extracellular space] ⇌ Indomethacin Glucuronide [periplasm] | several | - | - | -
Glucuronate transport in via proton symport Indomethacin Glucuronide, periplasmatic | proton [periplasm] + Indomethacin Glucuronide [periplasm] → proton [cytosol] + Indomethacin Glucuronide [cytosol] | several | - | - | -
beta-glucuronidase reaction product export Indomethacin, periplasmatic | Indomethacin [cytosol] → Indomethacin [periplasm] | several | - | - | -
Indomethacin diffusion extracellular to periplasm | Indomethacin [extracellular space] ⇌ Indomethacin [periplasm] | several | - | - | -
indole-3-acetate diffusion extracellular to periplasm | indole-3-acetate [extracellular space] ⇌ indole-3-acetate [periplasm] | several | - | - | -
Indole-3-acetate transport in via proton symport reversible, periplasmatic | proton [periplasm] + indole-3-acetate [periplasm] ⇌ proton [cytosol] + indole-3-acetate [cytosol] | several | - | - | -
Indole diffusion extracellular to periplasm | Indole [extracellular space] ⇌ Indole [periplasm] | several | - | - | -
Indole transport via proton symport, reversible, periplasmatic | proton [periplasm] + Indole [periplasm] ⇌ proton [cytosol] + Indole [cytosol] | several | - | - | -
Inosine diffusion extracellular to periplasm | Inosine [extracellular space] ⇌ Inosine [periplasm] | several | - | - | -
Inosine Transport in via Proton Symport, Reversible, periplasmatic | proton [periplasm] + Inosine [periplasm] ⇌ proton [cytosol] + Inosine [cytosol] | several | - | - | -
Indanyl Glucuronide M1 diffusion extracellular to periplasm | Indanyl Glucuronide M1 [extracellular space] ⇌ Indanyl Glucuronide M1 [periplasm] | several | - | - | -
Glucuronate transport in via proton symport Indanyl Glucuronide M1, periplasmatic | proton [periplasm] + Indanyl Glucuronide M1 [periplasm] → proton [cytosol] + Indanyl Glucuronide M1 [cytosol] | several | - | - | -
beta-glucuronidase reaction product export Indinavir, periplasmatic | Indinavir [cytosol] → Indinavir [periplasm] | several | - | - | -
Indinavir diffusion extracellular to periplasm | Indinavir [extracellular space] ⇌ Indinavir [periplasm] | several | - | - | -
Isethionic acid diffusion extracellular to periplasm | Isethionic acid [extracellular space] ⇌ Isethionic acid [periplasm] | several | - | - | -
isethionate transport via ABC system, periplasmatic | ATP [cytosol] + Water [cytosol] + Isethionic acid [periplasm] → ADP [cytosol] + proton [cytosol] + Isethionic acid [cytosol] + hydrogenphosphate [cytosol] | several | - | - | -
Isoniazid diffusion extracellular to periplasm | Isoniazid [extracellular space] ⇌ Isoniazid [periplasm] | several | - | - | -
Isoniazid permease, periplasmatic | Isoniazid [periplasm] ⇌ Isoniazid [cytosol] | several | - | - | -
Isosorbide 5-Mononitrate 2-Beta-D-Glucuronide diffusion extracellular to periplasm | Isosorbide 5-Mononitrate 2-Beta-D-Glucuronide [extracellular space] ⇌ Isosorbide 5-Mononitrate 2-Beta-D-Glucuronide [periplasm] | several | - | - | -
Glucuronate transport in via proton symport Isosorbide 5-Mononitrate 2-Beta-D-Glucuronide, periplasmatic | proton [periplasm] + Isosorbide 5-Mononitrate 2-Beta-D-Glucuronide [periplasm] → proton [cytosol] + Isosorbide 5-Mononitrate 2-Beta-D-Glucuronide [cytosol] | several | - | - | -
beta-glucuronidase reaction product export Isosorbide 5-Mononitrate, periplasmatic | Isosorbide 5-Mononitrate [cytosol] → Isosorbide 5-Mononitrate [periplasm] | several | - | - | -
Isosorbide 5-Mononitrate  diffusion extracellular to periplasm | Isosorbide 5-Mononitrate [extracellular space] ⇌ Isosorbide 5-Mononitrate [periplasm] | several | - | - | -
Ketoprofen Glucuronide diffusion extracellular to periplasm | Ketoprofen Glucuronide [extracellular space] ⇌ Ketoprofen Glucuronide [periplasm] | several | - | - | -
Glucuronate transport in via proton symport Ketoprofen Glucuronide, periplasmatic | proton [periplasm] + Ketoprofen Glucuronide [periplasm] → proton [cytosol] + Ketoprofen Glucuronide [cytosol] | several | - | - | -
beta-glucuronidase reaction product export Ketoprofen (2-(3-Benzoylphenyl)Propionic Acid), periplasmatic | Ketoprofen (2-(3-Benzoylphenyl)Propionic Acid) [cytosol] → Ketoprofen (2-(3-Benzoylphenyl)Propionic Acid) [periplasm] | several | - | - | -
Ketoprofen (2-(3-Benzoylphenyl)Propionic Acid) diffusion extracellular to periplasm | Ketoprofen (2-(3-Benzoylphenyl)Propionic Acid) [extracellular space] ⇌ Ketoprofen (2-(3-Benzoylphenyl)Propionic Acid) [periplasm] | several | - | - | -
potassium diffusion extracellular to periplasm | potassium [extracellular space] ⇌ potassium [periplasm] | several | - | - | -
potassium transport via uniport reversible (facilitated diffusion), periplasmatic | potassium [periplasm] ⇌ potassium [cytosol] | several | - | - | -
potassium proton antiporter irreversible, periplasmatic | proton [periplasm] + potassium [cytosol] → proton [cytosol] + potassium [periplasm] | several | - | - | -
Lactulose diffusion extracellular to periplasm | Lactulose [extracellular space] ⇌ Lactulose [periplasm] | several | - | - | -
Lactulose transport via proton symport, periplasmatic | proton [periplasm] + Lactulose [periplasm] ⇌ proton [cytosol] + Lactulose [cytosol] | several | - | - | -
D-lactate diffusion extracellular to periplasm | D-lactate [extracellular space] ⇌ D-lactate [periplasm] | several | - | - | -
D-Lactate Transport via Proton Symport, periplasmatic | proton [periplasm] + D-lactate [periplasm] ⇌ proton [cytosol] + D-lactate [cytosol] | several | - | - | -
L-lactate diffusion extracellular to periplasm | L-lactate [extracellular space] ⇌ L-lactate [periplasm] | several | - | - | -
L-Lactate Reversible Transport via Proton Symport, periplasmatic | proton [periplasm] + L-lactate [periplasm] ⇌ proton [cytosol] + L-lactate [cytosol] | several | - | - | -
Lactose diffusion extracellular to periplasm | Lactose [extracellular space] ⇌ Lactose [periplasm] | several | - | - | -
lactose transport via ABC system (import), periplasmatic | ATP [cytosol] + Water [cytosol] + Lactose [periplasm] → ADP [cytosol] + proton [cytosol] + Lactose [cytosol] + hydrogenphosphate [cytosol] | several | - | - | -
Lactose transport via proton symport, periplasmatic | proton [periplasm] + Lactose [periplasm] ⇌ proton [cytosol] + Lactose [cytosol] | several | - | - | -
L-cysteate(1-) diffusion extracellular to periplasm | L-cysteate(1-) [extracellular space] ⇌ L-cysteate(1-) [periplasm] | several | - | - | -
L-cysteate transport via ABC system, periplasmatic | L-cysteate(1-) [periplasm] + ATP [cytosol] + Water [cytosol] → L-cysteate(1-) [cytosol] + ADP [cytosol] + proton [cytosol] + hydrogenphosphate [cytosol] | several | - | - | -
L-leucine diffusion extracellular to periplasm | L-leucine [extracellular space] ⇌ L-leucine [periplasm] | several | - | - | -
L-leucine transport via ABC system, periplasmatic | ATP [cytosol] + Water [cytosol] + L-leucine [periplasm] → ADP [cytosol] + proton [cytosol] + L-leucine [cytosol] + hydrogenphosphate [cytosol] | several | - | - | -
L-leucine reversible transport via proton symport, periplasmatic | proton [periplasm] + L-leucine [periplasm] ⇌ proton [cytosol] + L-leucine [cytosol] | several | - | - | -
beta-glucuronidase reaction product export Losartan-E3174/ losartan-M6, periplasmatic | Losartan-E3174/ losartan-M6 [cytosol] → Losartan-E3174/ losartan-M6 [periplasm] | several | - | - | -
Losartan-E3174/ losartan-M6 diffusion extracellular to periplasm | Losartan-E3174/ losartan-M6 [extracellular space] ⇌ Losartan-E3174/ losartan-M6 [periplasm] | several | - | - | -
Losartan-N1-glucuronide diffusion extracellular to periplasm | Losartan-N1-glucuronide [extracellular space] ⇌ Losartan-N1-glucuronide [periplasm] | several | - | - | -
Glucuronate transport in via proton symport Losartan-N1-glucuronide, periplasmatic | proton [periplasm] + Losartan-N1-glucuronide [periplasm] → proton [cytosol] + Losartan-N1-glucuronide [cytosol] | several | - | - | -
Losartan-M4 (glucuronide derivative) diffusion extracellular to periplasm | Losartan-M4 (glucuronide derivative) [extracellular space] ⇌ Losartan-M4 (glucuronide derivative) [periplasm] | several | - | - | -
Glucuronate transport in via proton symport Losartan-M4 (glucuronide derivative), periplasmatic | proton [periplasm] + Losartan-M4 (glucuronide derivative) [periplasm] → proton [cytosol] + Losartan-M4 (glucuronide derivative) [cytosol] | several | - | - | -
Losartan-N2-glucuronide / Losartan-M7 diffusion extracellular to periplasm | Losartan-N2-glucuronide / Losartan-M7 [extracellular space] ⇌ Losartan-N2-glucuronide / Losartan-M7 [periplasm] | several | - | - | -
Glucuronate transport in via proton symport Losartan-N2-glucuronide / Losartan-M7, periplasmatic | proton [periplasm] + Losartan-N2-glucuronide / Losartan-M7 [periplasm] → proton [cytosol] + Losartan-N2-glucuronide / Losartan-M7 [cytosol] | several | - | - | -
beta-glucuronidase reaction product export Losartan, periplasmatic | Losartan [cytosol] → Losartan [periplasm] | several | - | - | -
Losartan diffusion extracellular to periplasm | Losartan [extracellular space] ⇌ Losartan [periplasm] | several | - | - | -
Maltohexaose diffusion extracellular to periplasm | Maltohexaose [extracellular space] ⇌ Maltohexaose [periplasm] | several | - | - | -
maltohexaose transport via ABC system, periplasmatic | ATP [cytosol] + Water [cytosol] + Maltohexaose [periplasm] → ADP [cytosol] + proton [cytosol] + Maltohexaose [cytosol] + hydrogenphosphate [cytosol] | several | - | - | -
maltotriose diffusion extracellular to periplasm | maltotriose [extracellular space] ⇌ maltotriose [periplasm] | several | - | - | -
Maltotriose transport via ABC system, periplasmatic | ATP [cytosol] + Water [cytosol] + maltotriose [periplasm] → ADP [cytosol] + proton [cytosol] + maltotriose [cytosol] + hydrogenphosphate [cytosol] | several | 3.6.3 | - | -
Maltose diffusion extracellular to periplasm | Maltose [extracellular space] ⇌ Maltose [periplasm] | several | - | - | -
maltose transport via ABC system, periplasmatic | ATP [cytosol] + Water [cytosol] + Maltose [periplasm] → ADP [cytosol] + proton [cytosol] + Maltose [cytosol] + hydrogenphosphate [cytosol] | several | 3.6.3.19 | - | -
maltose transport via PEP:Pyr PTS, periplasmatic | Maltose [periplasm] + Phosphoenolpyruvate [cytosol] → Maltose 6-phosphate [cytosol] + Pyruvate [cytosol] | several | - | - | -
(S)-malate(2-) diffusion extracellular to periplasm | L-malate [extracellular space] ⇌ L-malate [periplasm] | several | - | - | -
Malate transport via proton symport (2 H), periplasmatic | 2 proton [periplasm] + L-malate [periplasm] → 2 proton [cytosol] + L-malate [cytosol] | several | - | - | -
D-Mannose 6-phosphate diffusion extracellular to periplasm | D-Mannose 6-phosphate [extracellular space] ⇌ D-Mannose 6-phosphate [periplasm] | several | - | - | -
Mannose-6-phosphate transport via phosphate antiport, periplasmatic | D-Mannose 6-phosphate [periplasm] + 2 hydrogenphosphate [cytosol] → D-Mannose 6-phosphate [cytosol] + 2 hydrogenphosphate [periplasm] | several | - | - | -
mannotriose (beta-1,4) diffusion extracellular to periplasm | mannotriose (beta-1,4) [extracellular space] ⇌ mannotriose (beta-1,4) [periplasm] | several | - | - | -
mannotriose transport via ABC transporter, periplasmatic | ATP [cytosol] + Water [cytosol] + mannotriose (beta-1,4) [periplasm] → ADP [cytosol] + proton [cytosol] + mannotriose (beta-1,4) [cytosol] + hydrogenphosphate [cytosol] | several | - | - | -
D-Mannose diffusion extracellular to periplasm | D-Mannose [extracellular space] ⇌ D-Mannose [periplasm] | several | - | - | -
mannose transport via ABC transporter, periplasmatic | ATP [cytosol] + Water [cytosol] + D-Mannose [periplasm] → ADP [cytosol] + proton [cytosol] + D-Mannose [cytosol] + hydrogenphosphate [cytosol] | several | - | - | -
D-mannose transport via PEP:Pyr PTS, periplasmatic | D-Mannose [periplasm] + Phosphoenolpyruvate [cytosol] → D-Mannose 6-phosphate [cytosol] + Pyruvate [cytosol] | several | - | - | -
Midazolam-Glucuronide diffusion extracellular to periplasm | Midazolam-Glucuronide [extracellular space] ⇌ Midazolam-Glucuronide [periplasm] | several | - | - | -
Glucuronate transport in via proton symport Midazolam-glucuronide, periplasmatic | proton [periplasm] + Midazolam-Glucuronide [periplasm] → proton [cytosol] + Midazolam-Glucuronide [cytosol] | several | - | - | -
Midazolam Glucuronide diffusion extracellular to periplasm | Midazolam Glucuronide [extracellular space] ⇌ Midazolam Glucuronide [periplasm] | several | - | - | -
Glucuronate transport in via proton symport Midazolam Glucuronide, periplasmatic | proton [periplasm] + Midazolam Glucuronide [periplasm] → proton [cytosol] + Midazolam Glucuronide [cytosol] | several | - | - | -
beta-glucuronidase reaction product export Midazolam, periplasmatic | Midazolam [cytosol] → Midazolam [periplasm] | several | - | - | -
Midazolam diffusion extracellular to periplasm | Midazolam [extracellular space] ⇌ Midazolam [periplasm] | several | - | - | -
Melibiose diffusion extracellular to periplasm | Melibiose [extracellular space] ⇌ Melibiose [periplasm] | several | - | - | -
melibiose transport via ABC system (import), periplasmatic | ATP [cytosol] + Water [cytosol] + Melibiose [periplasm] → ADP [cytosol] + proton [cytosol] + Melibiose [cytosol] + hydrogenphosphate [cytosol] | several | - | - | -
Melibiose transport in via symport, reversible, periplasmatic | proton [periplasm] + Melibiose [periplasm] ⇌ proton [cytosol] + Melibiose [cytosol] | several | - | - | -
methanol diffusion extracellular to periplasm | methanol [extracellular space] ⇌ methanol [periplasm] | several | - | - | -
Methanol Diffusion, periplasmatic | methanol [periplasm] ⇌ methanol [cytosol] | several | - | - | -
L-methionyl-L-alanine diffusion extracellular to periplasm | L-methionyl-L-alanine [extracellular space] ⇌ L-methionyl-L-alanine [periplasm] | several | - | - | -
L-methionyl-L-alanine transport via ABC system, periplasmatic | ATP [cytosol] + Water [cytosol] + L-methionyl-L-alanine [periplasm] → ADP [cytosol] + proton [cytosol] + L-methionyl-L-alanine [cytosol] + hydrogenphosphate [cytosol] | several | - | - | -
L-methionine-R-sulfoxide diffusion extracellular to periplasm | L-methionine-R-sulfoxide [extracellular space] ⇌ L-methionine-R-sulfoxide [periplasm] | several | - | - | -
L-methionine R-oxide transport via ABC system, periplasmatic | ATP [cytosol] + Water [cytosol] + L-methionine-R-sulfoxide [periplasm] → ADP [cytosol] + proton [cytosol] + L-methionine-R-sulfoxide [cytosol] + hydrogenphosphate [cytosol] | several | - | - | -
L-Methionine Sulfoxide diffusion extracellular to periplasm | L-Methionine Sulfoxide [extracellular space] ⇌ L-Methionine Sulfoxide [periplasm] | several | - | - | -
L-methionine S-oxide transport via ABC system, periplasmatic | ATP [cytosol] + Water [cytosol] + L-Methionine Sulfoxide [periplasm] → ADP [cytosol] + proton [cytosol] + L-Methionine Sulfoxide [cytosol] + hydrogenphosphate [cytosol] | several | - | - | -
D-Methionine diffusion extracellular to periplasm | D-Methionine [extracellular space] ⇌ D-Methionine [periplasm] | several | - | - | -
D-methionine transport via ABC system, periplasmatic | ATP [cytosol] + Water [cytosol] + D-Methionine [periplasm] → ADP [cytosol] + proton [cytosol] + D-Methionine [cytosol] + hydrogenphosphate [cytosol] | several | - | - | -
L-methionine diffusion extracellular to periplasm | L-methionine [extracellular space] ⇌ L-methionine [periplasm] | several | - | - | -
magnesium diffusion extracellular to periplasm | magnesium [extracellular space] ⇌ magnesium [periplasm] | several | - | - | -
magnesium transport via ABC system, periplasmatic | ATP [cytosol] + Water [cytosol] + magnesium [periplasm] → ADP [cytosol] + proton [cytosol] + magnesium [cytosol] + hydrogenphosphate [cytosol] | several | - | - | -
magnesium transport in/out via permease (no H+), periplasmatic | magnesium [cytosol] ⇌ magnesium [periplasm] | several | - | - | -
Misonidazole Glucuronide diffusion extracellular to periplasm | Misonidazole Glucuronide [extracellular space] ⇌ Misonidazole Glucuronide [periplasm] | several | - | - | -
Glucuronate transport in via proton symport Misonidazole Glucuronide, periplasmatic | proton [periplasm] + Misonidazole Glucuronide [periplasm] → proton [cytosol] + Misonidazole Glucuronide [cytosol] | several | - | - | -
beta-glucuronidase reaction product export Misonidazole, periplasmatic | Misonidazole [cytosol] → Misonidazole [periplasm] | several | - | - | -
Misonidazole diffusion extracellular to periplasm | Misonidazole [extracellular space] ⇌ Misonidazole [periplasm] | several | - | - | -
Menaquinone Secretion/ Uptake (Menaquinone 8), periplasmatic | Menaquinone 8 [cytosol] ⇌ Menaquinone 8 [periplasm] | several | - | - | -
Menaquinone 8 diffusion extracellular to periplasm | Menaquinone 8 [extracellular space] ⇌ Menaquinone 8 [periplasm] | several | - | - | -
Mn2+ diffusion extracellular to periplasm | Mn2+ [extracellular space] ⇌ Mn2+ [periplasm] | several | - | - | -

Subsystem: Transport, periplasmatic